A KEGG organism pathway
Organism: Caloenas nicobarica (Nicobar pigeon) (Eukaryotes > Animals > Birds > other Neoaves)
Genes are placed on KEGG's reference pathway by orthology. The organism may not use every step.
Only part of this genome's gene assignments is listed here. (part 1 of 2)

[Reaction sequence 1]
(1) Acetyl-[acyl-carrier protein] + Malonyl-[acyl-carrier protein] => Acetoacetyl-[acp]. Acetyl-[acyl-carrier protein] + Malonyl-[acyl-carrier protein] <=> Acetoacetyl-[acp] + CO2 + Acyl-carrier protein (R04355, EC 2.3.1.179, 2.3.1.85). Catalysed by fatty acid synthase, animal type: FASN (135996026); 3-oxoacyl-[acyl-carrier-protein] synthase II: OXSM (135985653).
(2) Acetoacetyl-[acp] => (3R)-3-Hydroxybutanoyl-[acyl-carrier protein]. (3R)-3-Hydroxybutanoyl-[acyl-carrier protein] + NADP+ <=> Acetoacetyl-[acp] + NADPH + H+ (R04533, EC 2.3.1.85, 1.1.1.-). Catalysed by fatty acid synthase, animal type: FASN; carbonyl reductase 4 / 3-oxoacyl-[acyl-carrier protein] reductase beta subunit: CBR4 (135988133).
(3) (3R)-3-Hydroxybutanoyl-[acyl-carrier protein] => But-2-enoyl-[acyl-carrier protein]. (3R)-3-Hydroxybutanoyl-[acyl-carrier protein] <=> But-2-enoyl-[acyl-carrier protein] + H2O (R04428, EC 2.3.1.85, 4.2.1.-). Catalysed by fatty acid synthase, animal type: FASN; 3-hydroxyacyl-thioester dehydratase, animal type: HTD2 (135993052).
(4) But-2-enoyl-[acyl-carrier protein] => Butyryl-[acp]. Butyryl-[acp] + NADP+ <=> But-2-enoyl-[acyl-carrier protein] + NADPH + H+ (R04430, EC 2.3.1.85, 1.3.1.-). Catalysed by fatty acid synthase, animal type: FASN; mitochondrial enoyl-[acyl-carrier protein] reductase / trans-2-enoyl-CoA reductase: MECR (135997755).
(5) Butyryl-[acp] + Malonyl-[acyl-carrier protein] => 3-Oxohexanoyl-[acp]. Butyryl-[acp] + Malonyl-[acyl-carrier protein] <=> 3-Oxohexanoyl-[acp] + CO2 + Acyl-carrier protein (R04952, EC 2.3.1.179, 2.3.1.85). Catalysed by fatty acid synthase, animal type: FASN; 3-oxoacyl-[acyl-carrier-protein] synthase II: OXSM.
(6) 3-Oxohexanoyl-[acp] => (3R)-3-Hydroxyhexanoyl-[acyl-carrier protein]. (3R)-3-Hydroxyhexanoyl-[acyl-carrier protein] + NADP+ <=> 3-Oxohexanoyl-[acp] + NADPH + H+ (R04953, EC 2.3.1.85, 1.1.1.-). Catalysed by fatty acid synthase, animal type: FASN; carbonyl reductase 4 / 3-oxoacyl-[acyl-carrier protein] reductase beta subunit: CBR4.
(7) (3R)-3-Hydroxyhexanoyl-[acyl-carrier protein] => trans-Hex-2-enoyl-[acp]. (3R)-3-Hydroxyhexanoyl-[acyl-carrier protein] <=> trans-Hex-2-enoyl-[acp] + H2O (R04954, EC 2.3.1.85, 4.2.1.-). Catalysed by fatty acid synthase, animal type: FASN; 3-hydroxyacyl-thioester dehydratase, animal type: HTD2.
(8) trans-Hex-2-enoyl-[acp] => Hexanoyl-[acp]. Hexanoyl-[acp] + NADP+ <=> trans-Hex-2-enoyl-[acp] + NADPH + H+ (R04956, EC 2.3.1.85, 1.3.1.-). Catalysed by fatty acid synthase, animal type: FASN; mitochondrial enoyl-[acyl-carrier protein] reductase / trans-2-enoyl-CoA reductase: MECR.
(9) Hexanoyl-[acp] + Malonyl-[acyl-carrier protein] => 3-Oxooctanoyl-[acp]. Hexanoyl-[acp] + Malonyl-[acyl-carrier protein] <=> 3-Oxooctanoyl-[acp] + CO2 + Acyl-carrier protein (R04957, EC 2.3.1.179, 2.3.1.85). Catalysed by fatty acid synthase, animal type: FASN; 3-oxoacyl-[acyl-carrier-protein] synthase II: OXSM.
(10) 3-Oxooctanoyl-[acp] => (3R)-3-Hydroxyoctanoyl-[acyl-carrier protein]. (3R)-3-Hydroxyoctanoyl-[acyl-carrier protein] + NADP+ <=> 3-Oxooctanoyl-[acp] + NADPH + H+ (R04536, EC 2.3.1.85, 1.1.1.-). Catalysed by fatty acid synthase, animal type: FASN; carbonyl reductase 4 / 3-oxoacyl-[acyl-carrier protein] reductase beta subunit: CBR4.
(11) (3R)-3-Hydroxyoctanoyl-[acyl-carrier protein] => trans-Oct-2-enoyl-[acp]. (3R)-3-Hydroxyoctanoyl-[acyl-carrier protein] <=> trans-Oct-2-enoyl-[acp] + H2O (R04537, EC 2.3.1.85, 4.2.1.-). Catalysed by fatty acid synthase, animal type: FASN; 3-hydroxyacyl-thioester dehydratase, animal type: HTD2.
(12) trans-Oct-2-enoyl-[acp] => Octanoyl-[acp]. Octanoyl-[acp] + NADP+ <=> trans-Oct-2-enoyl-[acp] + NADPH + H+ (R04959, EC 2.3.1.85, 1.3.1.-). Catalysed by fatty acid synthase, animal type: FASN; mitochondrial enoyl-[acyl-carrier protein] reductase / trans-2-enoyl-CoA reductase: MECR.
(13) Octanoyl-[acp] + Malonyl-[acyl-carrier protein] => 3-Oxodecanoyl-[acp]. Octanoyl-[acp] + Malonyl-[acyl-carrier protein] <=> 3-Oxodecanoyl-[acp] + CO2 + Acyl-carrier protein (R04960, EC 2.3.1.179, 2.3.1.85). Catalysed by fatty acid synthase, animal type: FASN; 3-oxoacyl-[acyl-carrier-protein] synthase II: OXSM.
(14) 3-Oxodecanoyl-[acp] => (3R)-3-Hydroxydecanoyl-[acyl-carrier protein]. (3R)-3-Hydroxydecanoyl-[acyl-carrier protein] + NADP+ <=> 3-Oxodecanoyl-[acp] + NADPH (R04534, EC 2.3.1.85, 1.1.1.-). Catalysed by fatty acid synthase, animal type: FASN; carbonyl reductase 4 / 3-oxoacyl-[acyl-carrier protein] reductase beta subunit: CBR4.
(15) (3R)-3-Hydroxydecanoyl-[acyl-carrier protein] => trans-Dec-2-enoyl-[acp]. (3R)-3-Hydroxydecanoyl-[acyl-carrier protein] <=> trans-Dec-2-enoyl-[acp] + H2O (R04535, EC 2.3.1.85, 4.2.1.-). Catalysed by fatty acid synthase, animal type: FASN; 3-hydroxyacyl-thioester dehydratase, animal type: HTD2.
(16) trans-Dec-2-enoyl-[acp] => Decanoyl-[acp]. Decanoyl-[acp] + NADP+ <=> trans-Dec-2-enoyl-[acp] + NADPH + H+ (R04962, EC 2.3.1.85, 1.3.1.-). Catalysed by fatty acid synthase, animal type: FASN; mitochondrial enoyl-[acyl-carrier protein] reductase / trans-2-enoyl-CoA reductase: MECR.
(17) Decanoyl-[acp] + Malonyl-[acyl-carrier protein] => 3-Oxododecanoyl-[acp]. Decanoyl-[acp] + Malonyl-[acyl-carrier protein] <=> 3-Oxododecanoyl-[acp] + CO2 + Acyl-carrier protein (R04963, EC 2.3.1.179, 2.3.1.85). Catalysed by fatty acid synthase, animal type: FASN; 3-oxoacyl-[acyl-carrier-protein] synthase II: OXSM.
(18) 3-Oxododecanoyl-[acp] => (3R)-3-Hydroxydodecanoyl-[acyl-carrier protein]. (3R)-3-Hydroxydodecanoyl-[acyl-carrier protein] + NADP+ <=> 3-Oxododecanoyl-[acp] + NADPH + H+ (R04964, EC 2.3.1.85, 1.1.1.-). Catalysed by fatty acid synthase, animal type: FASN; carbonyl reductase 4 / 3-oxoacyl-[acyl-carrier protein] reductase beta subunit: CBR4.
(19) (3R)-3-Hydroxydodecanoyl-[acyl-carrier protein] => trans-Dodec-2-enoyl-[acp]. (3R)-3-Hydroxydodecanoyl-[acyl-carrier protein] <=> trans-Dodec-2-enoyl-[acp] + H2O (R04965, EC 2.3.1.85, 4.2.1.-). Catalysed by fatty acid synthase, animal type: FASN; 3-hydroxyacyl-thioester dehydratase, animal type: HTD2.
(20) trans-Dodec-2-enoyl-[acp] => Dodecanoyl-[acyl-carrier protein]. Dodecanoyl-[acyl-carrier protein] + NADP+ <=> trans-Dodec-2-enoyl-[acp] + NADPH + H+ (R04725, EC 2.3.1.85, 1.3.1.-). Catalysed by fatty acid synthase, animal type: FASN; mitochondrial enoyl-[acyl-carrier protein] reductase / trans-2-enoyl-CoA reductase: MECR.
(21) Dodecanoyl-[acyl-carrier protein] + Malonyl-[acyl-carrier protein] => 3-Oxotetradecanoyl-[acp]. Dodecanoyl-[acyl-carrier protein] + Malonyl-[acyl-carrier protein] <=> 3-Oxotetradecanoyl-[acp] + CO2 + Acyl-carrier protein (R04726, EC 2.3.1.179, 2.3.1.85). Catalysed by fatty acid synthase, animal type: FASN; 3-oxoacyl-[acyl-carrier-protein] synthase II: OXSM.
(22) 3-Oxotetradecanoyl-[acp] => (3R)-3-Hydroxytetradecanoyl-[acyl-carrier protein]. (3R)-3-Hydroxytetradecanoyl-[acyl-carrier protein] + NADP+ <=> 3-Oxotetradecanoyl-[acp] + NADPH + H+ (R04566, EC 2.3.1.85, 1.1.1.-). Catalysed by fatty acid synthase, animal type: FASN; carbonyl reductase 4 / 3-oxoacyl-[acyl-carrier protein] reductase beta subunit: CBR4.
(23) (3R)-3-Hydroxytetradecanoyl-[acyl-carrier protein] => trans-Tetradec-2-enoyl-[acp]. (3R)-3-Hydroxytetradecanoyl-[acyl-carrier protein] <=> trans-Tetradec-2-enoyl-[acp] + H2O (R04568, EC 2.3.1.85, 4.2.1.-). Catalysed by fatty acid synthase, animal type: FASN; 3-hydroxyacyl-thioester dehydratase, animal type: HTD2.
(24) trans-Tetradec-2-enoyl-[acp] => Tetradecanoyl-[acp]. Tetradecanoyl-[acp] + NADP+ <=> trans-Tetradec-2-enoyl-[acp] + NADPH + H+ (R04967, EC 2.3.1.85, 1.3.1.-). Catalysed by fatty acid synthase, animal type: FASN; mitochondrial enoyl-[acyl-carrier protein] reductase / trans-2-enoyl-CoA reductase: MECR.
(25) Tetradecanoyl-[acp] + Malonyl-[acyl-carrier protein] => 3-Oxohexadecanoyl-[acp]. Tetradecanoyl-[acp] + Malonyl-[acyl-carrier protein] <=> 3-Oxohexadecanoyl-[acp] + CO2 + Acyl-carrier protein (R04968, EC 2.3.1.179, 2.3.1.85). Catalysed by fatty acid synthase, animal type: FASN; 3-oxoacyl-[acyl-carrier-protein] synthase II: OXSM.
(26) 3-Oxohexadecanoyl-[acp] => (3R)-3-Hydroxypalmitoyl-[acyl-carrier protein]. (3R)-3-Hydroxypalmitoyl-[acyl-carrier protein] + NADP+ <=> 3-Oxohexadecanoyl-[acp] + NADPH + H+ (R04543, EC 2.3.1.85, 1.1.1.-). Catalysed by fatty acid synthase, animal type: FASN; carbonyl reductase 4 / 3-oxoacyl-[acyl-carrier protein] reductase beta subunit: CBR4.
(27) (3R)-3-Hydroxypalmitoyl-[acyl-carrier protein] => trans-Hexadec-2-enoyl-[acp]. (3R)-3-Hydroxypalmitoyl-[acyl-carrier protein] <=> trans-Hexadec-2-enoyl-[acp] + H2O (R04544, EC 2.3.1.85, 4.2.1.-). Catalysed by fatty acid synthase, animal type: FASN; 3-hydroxyacyl-thioester dehydratase, animal type: HTD2.
(28) trans-Hexadec-2-enoyl-[acp] => Hexadecanoyl-[acp]. Hexadecanoyl-[acp] + NADP+ <=> trans-Hexadec-2-enoyl-[acp] + NADPH + H+ (R04970, EC 2.3.1.85, 1.3.1.-). Catalysed by fatty acid synthase, animal type: FASN; mitochondrial enoyl-[acyl-carrier protein] reductase / trans-2-enoyl-CoA reductase: MECR.

[Reaction sequence 2]
(1) Palmitoyl-CoA => trans-Hexadec-2-enoyl-CoA. Palmitoyl-CoA + FAD <=> trans-Hexadec-2-enoyl-CoA + FADH2 (R01279, EC 1.3.3.6, 1.3.8.7, 1.3.8.8). Catalysed by acyl-CoA oxidase: ACOX3 (135988057), ACOX1 (135996001); acyl-CoA dehydrogenase: ACADM (136001513); long-chain-acyl-CoA dehydrogenase: ACADL (135990341).
(2) trans-Hexadec-2-enoyl-CoA <=> (S)-3-Hydroxyhexadecanoyl-CoA. (S)-3-Hydroxyhexadecanoyl-CoA <=> trans-Hexadec-2-enoyl-CoA + H2O (R04738, EC 4.2.1.17). Catalysed by enoyl-CoA hydratase: ECHS1 (135990638); enoyl-CoA hydratase / 3-hydroxyacyl-CoA dehydrogenase / 3,2-trans-enoyl-CoA isomerase: EHHADH (135991437); enoyl-CoA hydratase / long-chain 3-hydroxyacyl-CoA dehydrogenase: HADHA (135986775).
(3) (S)-3-Hydroxyhexadecanoyl-CoA <=> 3-Oxopalmitoyl-CoA. (S)-3-Hydroxyhexadecanoyl-CoA + NAD+ <=> 3-Oxopalmitoyl-CoA + NADH + H+ (R04737, EC 1.1.1.211, 1.1.1.35). Catalysed by 3-hydroxyacyl-CoA dehydrogenase: HADH (135988126); enoyl-CoA hydratase / 3-hydroxyacyl-CoA dehydrogenase / 3,2-trans-enoyl-CoA isomerase: EHHADH; enoyl-CoA hydratase / long-chain 3-hydroxyacyl-CoA dehydrogenase: HADHA.
(4) 3-Oxopalmitoyl-CoA <=> Tetradecanoyl-CoA + Acetyl-CoA. Tetradecanoyl-CoA + Acetyl-CoA <=> CoA + 3-Oxopalmitoyl-CoA (R03991, EC 2.3.1.16). Catalysed by acetyl-CoA acyltransferase 2: ACAA2 (136002232); acetyl-CoA acyltransferase: HADHB (135986742); acetyl-CoA acyltransferase 1: ACAA1 (135984895).
(5) Tetradecanoyl-CoA => trans-Tetradec-2-enoyl-CoA. Tetradecanoyl-CoA + FAD <=> trans-Tetradec-2-enoyl-CoA + FADH2 (R03990, EC 1.3.3.6, 1.3.8.7, 1.3.8.8). Catalysed by acyl-CoA oxidase: ACOX3, ACOX1; acyl-CoA dehydrogenase: ACADM; long-chain-acyl-CoA dehydrogenase: ACADL.
(6) trans-Tetradec-2-enoyl-CoA <=> (S)-3-Hydroxytetradecanoyl-CoA. (S)-3-Hydroxytetradecanoyl-CoA <=> trans-Tetradec-2-enoyl-CoA + H2O (R04740, EC 4.2.1.17). Catalysed by enoyl-CoA hydratase: ECHS1; enoyl-CoA hydratase / 3-hydroxyacyl-CoA dehydrogenase / 3,2-trans-enoyl-CoA isomerase: EHHADH; enoyl-CoA hydratase / long-chain 3-hydroxyacyl-CoA dehydrogenase: HADHA.
(7) (S)-3-Hydroxytetradecanoyl-CoA <=> 3-Oxotetradecanoyl-CoA. (S)-3-Hydroxytetradecanoyl-CoA + NAD+ <=> 3-Oxotetradecanoyl-CoA + NADH (R04739, EC 1.1.1.211, 1.1.1.35). Catalysed by 3-hydroxyacyl-CoA dehydrogenase: HADH; enoyl-CoA hydratase / 3-hydroxyacyl-CoA dehydrogenase / 3,2-trans-enoyl-CoA isomerase: EHHADH; enoyl-CoA hydratase / long-chain 3-hydroxyacyl-CoA dehydrogenase: HADHA.
(8) 3-Oxotetradecanoyl-CoA <=> Lauroyl-CoA + Acetyl-CoA. Lauroyl-CoA + Acetyl-CoA <=> CoA + 3-Oxotetradecanoyl-CoA (R03858, EC 2.3.1.16). Catalysed by acetyl-CoA acyltransferase 2: ACAA2; acetyl-CoA acyltransferase: HADHB; acetyl-CoA acyltransferase 1: ACAA1.
(9) Lauroyl-CoA => 2-trans-Dodecenoyl-CoA. Lauroyl-CoA + FAD <=> 2-trans-Dodecenoyl-CoA + FADH2 (R03857, EC 1.3.3.6, 1.3.8.7, 1.3.8.8). Catalysed by acyl-CoA oxidase: ACOX3, ACOX1; acyl-CoA dehydrogenase: ACADM; long-chain-acyl-CoA dehydrogenase: ACADL.
(10) 2-trans-Dodecenoyl-CoA <=> (S)-3-Hydroxydodecanoyl-CoA. (S)-3-Hydroxydodecanoyl-CoA <=> 2-trans-Dodecenoyl-CoA + H2O (R04170, EC 4.2.1.17). Catalysed by enoyl-CoA hydratase: ECHS1; enoyl-CoA hydratase / 3-hydroxyacyl-CoA dehydrogenase / 3,2-trans-enoyl-CoA isomerase: EHHADH; enoyl-CoA hydratase / long-chain 3-hydroxyacyl-CoA dehydrogenase: HADHA.
(11) (S)-3-Hydroxydodecanoyl-CoA <=> 3-Oxododecanoyl-CoA. (S)-3-Hydroxydodecanoyl-CoA + NAD+ <=> 3-Oxododecanoyl-CoA + NADH + H+ (R04741, EC 1.1.1.211, 1.1.1.35). Catalysed by 3-hydroxyacyl-CoA dehydrogenase: HADH; enoyl-CoA hydratase / 3-hydroxyacyl-CoA dehydrogenase / 3,2-trans-enoyl-CoA isomerase: EHHADH; enoyl-CoA hydratase / long-chain 3-hydroxyacyl-CoA dehydrogenase: HADHA.
(12) 3-Oxododecanoyl-CoA <=> Decanoyl-CoA + Acetyl-CoA. Decanoyl-CoA + Acetyl-CoA <=> CoA + 3-Oxododecanoyl-CoA (R04742, EC 2.3.1.16). Catalysed by acetyl-CoA acyltransferase 2: ACAA2; acetyl-CoA acyltransferase: HADHB; acetyl-CoA acyltransferase 1: ACAA1.
(13) Decanoyl-CoA => trans-Dec-2-enoyl-CoA. Decanoyl-CoA + FAD <=> trans-Dec-2-enoyl-CoA + FADH2 (R04754, EC 1.3.3.6, 1.3.8.7, 1.3.8.8). Catalysed by acyl-CoA oxidase: ACOX3, ACOX1; acyl-CoA dehydrogenase: ACADM; long-chain-acyl-CoA dehydrogenase: ACADL.
(14) trans-Dec-2-enoyl-CoA <=> (S)-Hydroxydecanoyl-CoA. (S)-Hydroxydecanoyl-CoA <=> trans-Dec-2-enoyl-CoA + H2O (R04744, EC 4.2.1.17). Catalysed by enoyl-CoA hydratase: ECHS1; enoyl-CoA hydratase / 3-hydroxyacyl-CoA dehydrogenase / 3,2-trans-enoyl-CoA isomerase: EHHADH; enoyl-CoA hydratase / long-chain 3-hydroxyacyl-CoA dehydrogenase: HADHA.
(15) (S)-Hydroxydecanoyl-CoA <=> 3-Oxodecanoyl-CoA. (S)-Hydroxydecanoyl-CoA + NAD+ <=> 3-Oxodecanoyl-CoA + NADH + H+ (R04743, EC 1.1.1.211, 1.1.1.35). Catalysed by 3-hydroxyacyl-CoA dehydrogenase: HADH; enoyl-CoA hydratase / 3-hydroxyacyl-CoA dehydrogenase / 3,2-trans-enoyl-CoA isomerase: EHHADH; enoyl-CoA hydratase / long-chain 3-hydroxyacyl-CoA dehydrogenase: HADHA.
(16) 3-Oxodecanoyl-CoA <=> Octanoyl-CoA + Acetyl-CoA. Octanoyl-CoA + Acetyl-CoA <=> CoA + 3-Oxodecanoyl-CoA (R03778, EC 2.3.1.16). Catalysed by acetyl-CoA acyltransferase 2: ACAA2; acetyl-CoA acyltransferase: HADHB; acetyl-CoA acyltransferase 1: ACAA1.
(17) Octanoyl-CoA => trans-Oct-2-enoyl-CoA. Octanoyl-CoA + FAD <=> trans-Oct-2-enoyl-CoA + FADH2 (R03777, EC 1.3.3.6, 1.3.8.7, 1.3.8.8). Catalysed by acyl-CoA oxidase: ACOX3, ACOX1; acyl-CoA dehydrogenase: ACADM; long-chain-acyl-CoA dehydrogenase: ACADL.
(18) trans-Oct-2-enoyl-CoA <=> (S)-3-Hydroxyoctanoyl-CoA. (S)-3-Hydroxyoctanoyl-CoA <=> trans-Oct-2-enoyl-CoA + H2O (R04746, EC 4.2.1.17). Catalysed by enoyl-CoA hydratase: ECHS1; enoyl-CoA hydratase / 3-hydroxyacyl-CoA dehydrogenase / 3,2-trans-enoyl-CoA isomerase: EHHADH; enoyl-CoA hydratase / long-chain 3-hydroxyacyl-CoA dehydrogenase: HADHA.
(19) (S)-3-Hydroxyoctanoyl-CoA <=> 3-Oxooctanoyl-CoA. (S)-3-Hydroxyoctanoyl-CoA + NAD+ <=> 3-Oxooctanoyl-CoA + NADH + H+ (R04745, EC 1.1.1.211, 1.1.1.35). Catalysed by 3-hydroxyacyl-CoA dehydrogenase: HADH; enoyl-CoA hydratase / 3-hydroxyacyl-CoA dehydrogenase / 3,2-trans-enoyl-CoA isomerase: EHHADH; enoyl-CoA hydratase / long-chain 3-hydroxyacyl-CoA dehydrogenase: HADHA.
(20) 3-Oxooctanoyl-CoA <=> Hexanoyl-CoA + Acetyl-CoA. Hexanoyl-CoA + Acetyl-CoA <=> CoA + 3-Oxooctanoyl-CoA (R04747, EC 2.3.1.16). Catalysed by acetyl-CoA acyltransferase 2: ACAA2; acetyl-CoA acyltransferase: HADHB; acetyl-CoA acyltransferase 1: ACAA1.
(21) Hexanoyl-CoA => trans-Hex-2-enoyl-CoA. Hexanoyl-CoA + FAD <=> trans-Hex-2-enoyl-CoA + FADH2 (R04751, EC 1.3.3.6, 1.3.8.1, 1.3.8.5, 1.3.8.7, 1.3.8.8). Catalysed by acyl-CoA oxidase: ACOX3, ACOX1; butyryl-CoA dehydrogenase: ACADS (135995386); acyl-CoA dehydrogenase: ACADM; long-chain-acyl-CoA dehydrogenase: ACADL; short-chain 2-methylacyl-CoA dehydrogenase: ACADSB (135990750).
(22) trans-Hex-2-enoyl-CoA <=> (S)-Hydroxyhexanoyl-CoA. (S)-Hydroxyhexanoyl-CoA <=> trans-Hex-2-enoyl-CoA + H2O (R04749, EC 4.2.1.17). Catalysed by enoyl-CoA hydratase: ECHS1; enoyl-CoA hydratase / 3-hydroxyacyl-CoA dehydrogenase / 3,2-trans-enoyl-CoA isomerase: EHHADH; enoyl-CoA hydratase / long-chain 3-hydroxyacyl-CoA dehydrogenase: HADHA.
(23) (S)-Hydroxyhexanoyl-CoA <=> 3-Oxohexanoyl-CoA. (S)-Hydroxyhexanoyl-CoA + NAD+ <=> 3-Oxohexanoyl-CoA + NADH + H+ (R04748, EC 1.1.1.211, 1.1.1.35). Catalysed by 3-hydroxyacyl-CoA dehydrogenase: HADH; enoyl-CoA hydratase / 3-hydroxyacyl-CoA dehydrogenase / 3,2-trans-enoyl-CoA isomerase: EHHADH; enoyl-CoA hydratase / long-chain 3-hydroxyacyl-CoA dehydrogenase: HADHA.
(24) 3-Oxohexanoyl-CoA <=> Butanoyl-CoA + Acetyl-CoA. Acetyl-CoA + Butanoyl-CoA <=> CoA + 3-Oxohexanoyl-CoA (R01177, EC 2.3.1.16, 2.3.1.9). Catalysed by acetyl-CoA C-acetyltransferase: ACAT1 (135985731), ACAT2 (135986896); acetyl-CoA acyltransferase 2: ACAA2; acetyl-CoA acyltransferase: HADHB; acetyl-CoA acyltransferase 1: ACAA1.

The pathway described above: Fatty acid metabolism - Caloenas nicobarica (Nicobar pigeon)
KEGG pathway cnic01212
Class: Pathway map
